Thiamine metabolism in Homo sapiens
Subsystem of Generic genome-scale metabolic model of Homo sapiens (QuantitativeBiology/ai-hackathon-humangem), a genome-scale metabolic model of Homo sapiens. It holds 7 reactions and 6 genes.

1. Thiamin diphosphate phosphohydrolase, EC 3.6.1.15
   H2O + thiamin-PP -> H+ + Pi + thiamin-P  (mitochondria)
   Genes: NTPCR

2. pyruvate:thiamin diphosphate acetaldehydetransferase (decarboxylating), EC 1.2.4.1
   H+ + pyruvate + thiamin-PP -> 2-(alpha-hydroxyethyl)thiamine-diphosphate + CO2  (mitochondria)
   Genes: (PDHA1 and PDHB) or (PDHA2 and PDHB)

3. ATP:thiamine diphosphotransferase, EC 2.7.6.2
   ATP + thiamin -> AMP + H+ + thiamin-PP  (cytosol)
   Genes: TPK1

4. ATP:thiamine-diphosphate phosphotransferase, EC 2.7.6.2
   ATP + thiamin-PP -> ADP + thiamin-PPP  (cytosol)
   Genes: TPK1

5. Thiamin-triphosphate phosphohydrolase, EC 3.6.1.28
   H2O + thiamin-PPP -> H+ + Pi + thiamin-PP  (cytosol)
   Genes: THTPA

6. Thiamin diphosphate phosphohydrolase, EC 3.6.1.15
   H2O + thiamin-PP -> H+ + Pi + thiamin-P  (cytosol)
   Genes: NTPCR

7. thiamin monophosphate phosphohydrolase
   H2O + thiamin-P -> Pi + thiamin  (cytosol)

Genes: TPK1, THTPA, NTPCR, PDHA1, PDHB, PDHA2